Histidine metabolism in Enterococcus faecium
Subsystem of 1352.8996 (emmamglass/PATHGENN), a genome-scale metabolic model of Enterococcus faecium. It holds 3 reactions and 2 genes.
The model file names no subsystems; reactions are grouped by the subsystem or pathway that their identifiers have in BiGG, VMH, KEGG or MetaCyc, so a group may be only a fragment of its pathway.
Identifiers like efc:EFAU004_00869 are KEGG genes, often of other species, which seem to stand in for this genome's matching genes.

reaction | equation | compartment | EC | gene rule | PMID
HISTIDPHOS-RXN | L-histidinol-phosphate + H2O => Phosphate + L-Histidinol | cytosol | 3.1.3.15 | efc:EFAU004_00869 | -
Histidinol dehydrogenase | L-Histidinol + NAD <=> NADH + H+ + L-Histidinal | cytosol | 1.1.1.23 | bcv:Bcav_2396 | -
Histidinal dehydrogenase | L-Histidinal + H2O + NAD <=> L-Histidine + NADH + 2 H+ | cytosol | 1.1.1.23 | bcv:Bcav_2396 | -

Genes: bcv:Bcav_2396, efc:EFAU004_00869